Cardiolipin Biosynthesis CL(16:0/18:3(9Z,12Z,15Z)/20:0/22:1(13Z)) (SMP0098607, PW099630)

Organism: Drosophila melanogaster
Category: Metabolic

Description:
Cardiolipin (CL) is an important component of the inner mitochondrial membrane where it constitutes about 20% of the total lipid composition. It is essential for the optimal function of numerous enzymes that are involved in mitochondrial energy metabolism (Wikipedia). Cardiolipin biosynthesis occurs mainly in the mitochondria, but there also exists an alternative synthesis route for CDP-diacylglycerol that takes place in the endoplasmic reticulum. This second route may supplement this pathway. All membrane-localized enzymes are coloured dark green in the image. First, dihydroxyacetone phosphate (or glycerone phosphate) from glycolysis is used by the cytosolic enzyme glycerol-3-phosphate dehydrogenase [NAD(+)] to synthesize sn-glycerol 3-phosphate. Second, the mitochondrial outer membrane enzyme glycerol-3-phosphate acyltransferase esterifies an acyl-group to the sn-1 position of sn-glycerol 3-phosphate to form 1-acyl-sn-glycerol 3-phosphate (lysophosphatidic acid or LPA). Third, the enzyme 1-acyl-sn-glycerol-3-phosphate acyltransferase converts LPA into phosphatidic acid (PA or 1,2-diacyl-sn-glycerol 3-phosphate) by esterifying an acyl-group to the sn-2 position of the glycerol backbone. PA is then transferred to the inner mitochondrial membrane to continue cardiolipin synthesis. Fourth, magnesium-dependent phosphatidate cytidylyltransferase catalyzes the conversion of PA into CDP-diacylglycerol. Fifth, CDP-diacylglycerol--glycerol-3-phosphate 3-phosphatidyltransferase synthesizes phosphatidylglycerophosphate (PGP). Sixth, phosphatidylglycerophosphatase and protein-tyrosine phosphatase dephosphorylates PGP to form phosphatidylglycerol (PG). Last, cardiolipin synthase catalyzes the synthesis of cardiolipin by transferring a phosphatidyl group from a second CDP-diacylglycerol to PG. It requires a divalent metal cation cofactor.

Steps:
1. NADH + Dihydroxyacetone phosphate + Hydrogen Ion => NAD + Glycerol 3-phosphate; enzyme: Glycerol-3-phosphate dehydrogenase [NAD(+)], cytoplasmic (Gpdh)
2. Palmityl-CoA + Glycerol 3-phosphate => Coenzyme A + LPA(16:0/0:0); enzyme: BcDNA.GH07066 (mino)
3. alpha-Linolenoyl-CoA + LPA(16:0/0:0) => Coenzyme A + PA(16:0/18:3(9Z,12Z,15Z)); enzyme: 1-acyl-sn-glycerol-3-phosphate acyltransferase (Agpat1)
4. Transport: PA(16:0/18:3(9Z,12Z,15Z)) [Mitochondrial Outer Membrane] => PA(16:0/18:3(9Z,12Z,15Z)) [Mitochondrial Inner Membrane]
5. PA(16:0/18:3(9Z,12Z,15Z)) + Cytidine triphosphate => CDP-DG(16:0/18:3(9Z,12Z,15Z)) + Pyrophosphate; enzyme: Phosphatidate cytidylyltransferase (CdsA-RA); EC 2.7.7.41
6. CDP-DG(16:0/18:3(9Z,12Z,15Z)) + Glycerol 3-phosphate => Cytidine monophosphate + PGP(16:0/18:3(9Z,12Z,15Z)); enzyme: CDP-diacylglycerol--glycerol-3-phosphate 3-phosphatidyltransferase (PL D); EC 2.7.8.5
7. Water + PGP(16:0/18:3(9Z,12Z,15Z)) => PG(16:0/18:3(9Z,12Z,15Z)) + Phosphate; enzyme: Phosphatidylglycerophosphatase and protein-tyrosine phosphatase 1 (PTPMT1)
8. PG(16:0/18:3(9Z,12Z,15Z)) + CDP-DG(20:0/22:1(13Z)) => Cytidine monophosphate + CL(16:0/18:3(9Z,12Z,15Z)/20:0/22:1(13Z)); enzyme: Probable cardiolipin synthase (CMP-forming) (CLS)

Linked pathways:
Glycolysis via Dihydroxyacetone phosphate

Proteins:
Phosphatidate cytidylyltransferase (CdsA-RA, B6IDT4); BcDNA.GH07066 (mino, Q9Y137); 1-acyl-sn-glycerol-3-phosphate acyltransferase (Agpat1, Q9VYJ4); Glycerol-3-phosphate dehydrogenase [NAD(+)], cytoplasmic (Gpdh, Q9VML0); CDP-diacylglycerol--glycerol-3-phosphate 3-phosphatidyltransferase (PL D, Q9VE36); Phosphatidylglycerophosphatase and protein-tyrosine phosphatase 1 (PTPMT1, Q9VCI6); Probable cardiolipin synthase (CMP-forming) (CLS, Q9VBN4)

Metabolites:
CDP-DG(16:0/18:3(9Z,12Z,15Z)); CDP-DG(20:0/22:1(13Z)); CL(16:0/18:3(9Z,12Z,15Z)/20:0/22:1(13Z)); Coenzyme A; Cytidine monophosphate; Cytidine triphosphate; Dihydroxyacetone phosphate; Glycerol 3-phosphate; Hydrogen Ion; LPA(16:0/0:0); NAD; NADH; PA(16:0/18:3(9Z,12Z,15Z)); PG(16:0/18:3(9Z,12Z,15Z)); PGP(16:0/18:3(9Z,12Z,15Z)); Palmityl-CoA; Phosphate; Pyrophosphate; Water; alpha-Linolenoyl-CoA